AGORA2 Ralstonia pickettii 12J: Glycolysis/gluconeogenesis
Organism: Ralstonia pickettii 12J
28 reactions and 35 genes.

1. alcohol dehydrogenase (ethanol) (ALCD2x), EC 1.1.1.1, 1.1.1.71
   Ethanol + NAD+ <=> Acetaldehyde + H+ + NADH  (cytosol)
   Genes: RPIC_RS21940 or RPIC_RS02755 or RPIC_RS21385 or RPIC_RS07105
   Rhea 25293; KEGG R00754; MetaNetX MNXR95725

2. Aldehyde Dehydrogenase (Acetaldehyde, NAD) (ALDD2x), EC 1.2.1.3, 1.2.1.5
   Acetaldehyde + H2O + NAD+ => Acetate + 2 H+ + NADH  (cytosol)
   Genes: RPIC_RS12635 or RPIC_RS22280 or RPIC_RS12315
   Rhea 25297; KEGG R00710; MetaNetX MNXR95749

3. Acetyl Coenzyme A Synthetase (ACS), EC 6.2.1.1
   Acetate + ATP + CoA => Acetyl-CoA + AMP + Diphosphate  (cytosol)
   Genes: RPIC_RS10325 or RPIC_RS19680 or RPIC_RS20515 or RPIC_RS19030 or RPIC_RS22940
   Rhea 23179; KEGG R00235; MetaNetX MNXR95413

4. pyruvate dehydrogenase (dihydrolipoamide) reversible (PDHbr), EC 2.3.1.12
   S-Acetyldihydrolipoamide + CoA <=> Acetyl-CoA + dihydrolipoamide  (cytosol)
   Genes: RPIC_RS09560 or RPIC_RS22955
   MetaNetX MNXR55828

5. pyruvate dehydrogenase (dihydrolipoamide dehydrogenase) (PDHc), EC 1.8.1.4
   dihydrolipoamide + NAD+ => H+ + lipoamide + NADH  (cytosol)
   Genes: RPIC_RS05465 or RPIC_RS09550
   MetaNetX MNXR55548

6. aldehyde dehydrogenase D glyceraldehyde NAD (ALDD8x)
   D-Glyceraldehyde + H2O + NAD+ => D-glycerate + 2 H+ + NADH  (cytosol)
   Genes: RPIC_RS12635 or RPIC_RS22280 or RPIC_RS12315

7. 6-phospho-beta-glucosidase (BGLA1), EC 3.2.1.86
   6-Phospho-beta-D-glucosyl-(1,4)-D-glucose + H2O => D-Glucose 6-phosphate + D-glucose  (cytosol)
   MetaNetX MNXR93692

8. alpha-D-Glucose 6-phosphate ketol-isomerase (G6PI), EC 5.3.1.9
   D-Glucose 6-phosphate <=> beta-D-glucose 6-phosphate  (cytosol)
   Genes: RPIC_RS09120
   MetaNetX MNXR69084

9. beta-D-Glucose 6-phosphate ketol-isomerase (G6PI3), EC 5.3.1.9
   beta-D-glucose 6-phosphate <=> D-Fructose 6-phosphate  (cytosol)
   Genes: RPIC_RS09120
   MetaNetX MNXR82946

10. Phosphofructokinase (PFK), EC 2.7.1.11
   ATP + D-Fructose 6-phosphate => ADP + D-Fructose 1,6-bisphosphate + H+  (cytosol)
   MetaNetX MNXR102507

11. Fructose-Bisphosphate Aldolase (FBA), EC 4.1.2.13
   D-Fructose 1,6-bisphosphate <=> Dihydroxyacetone phosphate + Glyceraldehyde 3-phosphate  (cytosol)
   Genes: RPIC_RS02420
   Rhea 14732; KEGG R01068; MetaNetX MNXR99459

12. Triose-Phosphate Isomerase (TPI), EC 5.3.1.1
   Dihydroxyacetone phosphate <=> Glyceraldehyde 3-phosphate  (cytosol)
   Genes: RPIC_RS10900
   KEGG R01015; MetaNetX MNXR104918

13. Glyceraldehyde-3-Phosphate Dehydrogenase (GAPD), EC 1.2.1.12, 1.2.1.59
   Glyceraldehyde 3-phosphate + NAD+ + phosphate <=> 3-Phospho-D-glyceroyl phosphate + H+ + NADH  (cytosol)
   Genes: RPIC_RS14715
   Rhea 10303; KEGG R01061; MetaNetX MNXR100040

14. Acylphosphatase (ACYP), EC 3.6.1.7
   3-Phospho-D-glyceroyl phosphate + H2O => 3-Phospho-D-glycerate + H+ + phosphate  (cytosol)
   Genes: RPIC_RS17690
   KEGG R01515; MetaNetX MNXR95410

15. Phosphoglycerate Kinase (PGK), EC 2.7.2.3
   3-Phospho-D-glycerate + ATP <=> 3-Phospho-D-glyceroyl phosphate + ADP  (cytosol)
   Genes: RPIC_RS02410
   Rhea 14804; KEGG R01512; MetaNetX MNXR102538

16. Phosphoglycerate Mutase (PGM), EC 5.4.2.1, 5.4.2.11, 5.4.2.12
   D-Glycerate 2-phosphate <=> 3-Phospho-D-glycerate  (cytosol)
   Genes: RPIC_RS01015
   Rhea 15904; KEGG R01518; MetaNetX MNXR102547

17. Fructose-Bisphosphatase (FBP), EC 3.1.3.11
   D-Fructose 1,6-bisphosphate + H2O => D-Fructose 6-phosphate + phosphate  (cytosol)
   Genes: RPIC_RS11155
   MetaNetX MNXR99465

18. Glucose-6-Phosphate Isomerase (PGI), EC 5.3.1.9
   D-Glucose 6-phosphate <=> D-Fructose 6-phosphate  (cytosol)
   Genes: RPIC_RS09120
   MetaNetX MNXR102535

19. Phosphoglucomutase (PGMT), EC 5.4.2.2, 5.4.2.5, 5.4.2.8
   D-Glucose 1-phosphate <=> D-Glucose 6-phosphate  (cytosol)
   Genes: RPIC_RS03125
   KEGG R08639; MetaNetX MNXR102548

20. Hexokinase (D-Glucose:ATP) (HEX1), EC 2.7.1.1, 2.7.1.2
   ATP + D-glucose => ADP + D-Glucose 6-phosphate + H+  (cytosol)
   Genes: RPIC_RS24035
   Rhea 17828; KEGG R00299; MetaNetX MNXR100612

21. Enolase (ENO), EC 4.2.1.11
   D-Glycerate 2-phosphate <=> H2O + Phosphoenolpyruvate  (cytosol)
   Genes: RPIC_RS04800
   Rhea 10167; KEGG R00658; MetaNetX MNXR97932

22. Pyruvate Kinase (PYK), EC 2.7.1.40
   ADP + H+ + Phosphoenolpyruvate => ATP + Pyruvate  (cytosol)
   Genes: RPIC_RS02415 or RPIC_RS17255
   Rhea 18160; KEGG R00200; MetaNetX MNXR103371

23. L-Lactate Dehydrogenase (LDH_L), EC 1.1.1.27
   L-lactate + NAD+ <=> H+ + NADH + Pyruvate  (cytosol)
   Rhea 23447; KEGG R00703; MetaNetX MNXR101040

24. phosphoenolpyruvate synthase (PPS), EC 2.7.9.2
   ATP + H2O + Pyruvate => AMP + 2 H+ + Phosphoenolpyruvate + phosphate  (cytosol)
   Genes: RPIC_RS18875 or RPIC_RS06450 or RPIC_RS21720
   MetaNetX MNXR4414

25. fructose-1-phosphate kinase (FRUK), EC 2.7.1.56
   ATP + D-Fructose 1-phosphate => ADP + D-Fructose 1,6-bisphosphate + H+  (cytosol)
   Genes: unknown gene and (RPIC_RS15325 or RPIC_RS21710)
   MetaNetX MNXR2301

26. ATPD-glucose 6-phosphotransferase (HEXb), EC 2.7.1.1
   ATP + beta D-glucose => ADP + beta-D-glucose 6-phosphate + H+  (cytosol)
   Genes: RPIC_RS24035
   MetaNetX MNXR5673

27. Phosphoenolpyruvate Carboxykinase (GTP) (PEPCK), EC 4.1.1.32
   GTP + Oxaloacetate => CO2 + GDP + Phosphoenolpyruvate  (cytosol)
   Genes: RPIC_RS18545
   MetaNetX MNXR69652

28. Phosphofructokinase (PFK_2), EC 2.7.1.11
   ATP + D-Tagatose 6-phosphate => ADP + H+ + D-Tagatose 1,6-biphosphate  (cytosol)
   Genes: (RPIC_RS21710 or RPIC_RS15325) and unknown gene
   MetaNetX MNXR4173

Genes: RPIC_RS10325, RPIC_RS19680, RPIC_RS20515, RPIC_RS19030, RPIC_RS22940, RPIC_RS17690, RPIC_RS21940, RPIC_RS02755, RPIC_RS21385, RPIC_RS07105, RPIC_RS12635, RPIC_RS22280, RPIC_RS12315, RPIC_RS04800, RPIC_RS02420, RPIC_RS11155, RPIC_RS15325, RPIC_RS21710, RPIC_RS09120, RPIC_RS14715, RPIC_RS24035, RPIC_RS09560, RPIC_RS22955, RPIC_RS05465, RPIC_RS09550, RPIC_RS18545, RPIC_RS02410, RPIC_RS01015, RPIC_RS03125, RPIC_RS18875, RPIC_RS06450, RPIC_RS21720, RPIC_RS02415, RPIC_RS17255, RPIC_RS10900